One subsystem of MEint1091_SEED_model (celawson87/reverseEcology), a genome-scale metabolic model of an organism or community that the file does not name: 6 reactions and 7 genes.
The model file names no subsystems; reactions are grouped by the subsystem or pathway that their identifiers have in BiGG, VMH, KEGG or MetaCyc, so a group may be only a fragment of its pathway.

1. L-Tyrosine:2-oxoglutarate aminotransferase, EC 2.6.1.5
   2-Oxoglutarate + L-Tyrosine <-> p-hydroxyphenylpyruvate + L-Glutamate  (cytosol_0)
   Genes: kb|g.261703.CDS.959 and unknown gene

2. 2-succinyl-5-enolpyruvyl-6-hydroxy-3-cyclohexene-1-carboxylate, EC 2.2.1.9
   Isochorismate + H+ + 2-Oxoglutarate -> 2-Succinyl-5-enolpyruvyl-6-hydroxy-3-cyclohexene-1-carboxylate + CO2  (cytosol_0)
   Genes: kb|g.261703.CDS.912

3. O-succinylbenzoate-CoA synthase, EC 4.2.1.-
   SHCHC -> Succinylbenzoate + H2O  (cytosol_0)
   Genes: kb|g.261703.CDS.109

4. O-Succinylbenzoate:CoA ligase (AMP-forming), EC 6.2.1.26
   Succinylbenzoate + H+ + ATP + CoA -> AMP + Succinylbenzoyl-CoA + PPi  (cytosol_0)
   Genes: kb|g.261703.CDS.908

5. rxn05024, EC 4.1.3.36
   H+ + Succinylbenzoyl-CoA -> H2O + 1,4-Dihydroxy-2-naphthoyl-CoA  (cytosol_0)
   Genes: kb|g.261703.CDS.1391

6. rxn03394, EC 1.14.13.-
   H+ + O2 + 2-Octaprenylphenol + NADPH -> NADP + H2O + 2-Octaprenyl-6-hydroxyphenol  (cytosol_0)
   Genes: kb|g.261703.CDS.319 or kb|g.261703.CDS.607

Genes: kb|g.261703.CDS.959, kb|g.261703.CDS.912, kb|g.261703.CDS.1391, kb|g.261703.CDS.908, kb|g.261703.CDS.109, kb|g.261703.CDS.319, kb|g.261703.CDS.607

Subsystem: Ubiquinone and other terpenoid-quinone biosynthesis